One subsystem of KBase model GCF_001542565.1, a genome-scale metabolic model of [Arthrobacter] sp. ATCC 21022: 6 reactions and 7 genes.
The model file names no subsystems; reactions are grouped by the subsystem or pathway that their identifiers have in BiGG, VMH, KEGG or MetaCyc, so a group may be only a fragment of its pathway.

reaction | equation | compartment | EC | gene rule | PMID
Lactose galactohydrolase | H2O + LACT <=> D-Glucose + Galactose | cytosol | 3.2.1.108, 3.2.1.23 | AUT26_RS14885 and AUT26_RS00305 and AUT26_RS15850 and AUT26_RS13920 | -
D-Mannitol-1-phosphate:NAD+ 5-oxidoreductase | NAD + D-mannitol-1-phosphate <=> NADH + H+ + D-fructose-6-phosphate | cytosol | 1.1.1.17 | AUT26_RS18275 | -
Arbutin 6-phosphate glucohydrolase | H2O + Arbutin-6P <=> D-glucose-6-phosphate + Quinol | cytosol | 3.2.1.86 | AUT26_RS14185 | -
Glycolate oxidase | Glycolate + Ubiquinone-8 <=> Glyoxalate + Ubiquinol-8 | cytosol | - | AUT26_RS03900 | -
Glycolate oxidase | Glycolate + Menaquinone 8 => Glyoxalate + Menaquinol 8 | cytosol | - | AUT26_RS03900 | -
Glycolate oxidase | Glycolate + 2-Demethylmenaquinone 8 => Glyoxalate + 2-Demethylmenaquinol 8 | cytosol | - | AUT26_RS03900 | -

Genes: AUT26_RS14885, AUT26_RS00305, AUT26_RS15850, AUT26_RS13920, AUT26_RS18275, AUT26_RS14185, AUT26_RS03900

Subsystem: Alternate Carbon Metabolism